GCA_000742135.1 (dienerlab/2026_strain_course): 2,4-dichlorotoluene degradation
Organism: an organism or community that the file does not name
11 reactions and 1 gene.

reaction | equation | compartment | EC | gene rule | PMID
2-Chloro-2,5-dihydro-5-oxofuran-2-acetate lyase (decyclizing) | 2-Chloro-5-oxo-2,5-dihydrofuran-2-acetate <-> H+ + 3-Chloro-cis,cis-muconate | cytosol | 5.5.1.7 | KN046818_1_2293 | -
rxn06910 | 3-Chloro-cis,cis-muconate <-> 4-Carboxymethylenebut-2-en-4-olide + Cl- | cytosol | 5.5.1.7 | KN046818_1_2293 | -
rxn03693 | Cl- + trans-2-Chlorodienelactone <-> 2,5-Dichloro-cis,cis-muconate | cytosol | 5.5.1.7 | KN046818_1_2293 | -
2-chloro-2,5-dihydro-5-oxofuran-2-acetate lyase | 2,3,5-Trichloro-cis,cis-muconate <-> Cl- + 2,5-Dichloro-carboxymethylenebut-2-en-4-olide | cytosol | 5.5.1.7 | KN046818_1_2293 | -
2-chloro-2,5-dihydro-5-oxofuran-2-acetate lyase (decyclizing) | 2-Chloro-cis,cis-muconate <-> Cl- + trans-4-Carboxymethylenebut-2-en-4-olide | cytosol | 5.5.1.7 | KN046818_1_2293 | -
2,3,5-trichlorodienelactone lyase (decyclizing) | Tetrachloro-cis,cis-muconate <-> Cl- + 2,3,5-Trichlorodienelactone | cytosol | 5.5.1.7 | KN046818_1_2293 | -
chloromuconate cycloisomerase | 3,5-Dichloro-2-methylmuconolactone <-> H+ + Cl- + 3-Chloro-2-methyldienelactone | cytosol | 5.5.1.7 | KN046818_1_2293 | -
chloromuconate cycloisomerase | 3,5-Dichloro-2-methylmuconate <-> Cl- + 2-Chloro-5-methyl-cis-dienelactone | cytosol | 5.5.1.7 | KN046818_1_2293 | -
4-Methylmuconolactone lyase (decyclizing) | 4-Methylmuconolactone <-> H+ + 3-Methyl-cis,cis-muconate | cytosol | 5.5.1.1 | KN046818_1_2293 | -
5-fluoromuconolactone lyase (decyclizing) | H+ + 2-Fluoro-cis,cis-muconate -> 5-Fluoromuconolactone | cytosol | 5.5.1.7 | KN046818_1_2293 | -
chloromuconate chloromuconate | H+ + 3,5-Dichloro-2-methylmuconate <-> 3,5-Dichloro-2-methylmuconolactone | cytosol | 5.5.1.7 | KN046818_1_2293 | -